One subsystem of bg11-EX_photon_e:5.41-1_b_sunrise_30Context_Model (extrevaro/e-merlin), a genome-scale metabolic model of an organism or community that the file does not name: 3 reactions and 3 genes.
The model file names no subsystems; reactions are grouped by the subsystem or pathway that their identifiers have in BiGG, VMH, KEGG or MetaCyc, so a group may be only a fragment of its pathway.

- H2O + FMN C17H19N4O9P => Phosphate + Riboflavin C17H20N4O6 in the cytosol. Acid phosphatase (FMN) (EC 3.1.3.102, 3.1.3.2), encoded by SGL_RS18120.
- 3 H2O + GTP C10H12N5O14P3 => 2 H+ + Diphosphate + 2 5 Diamino 6 hydroxy 4 5 phosphoribosylamino pyrimidine C9H14N5O8P + Formate in the cytosol. GTP cyclohydrolase II, encoded by SGL_RS10240.
- H2O + H+ + 2 5 Diamino 6 hydroxy 4 5 phosphoribosylamino pyrimidine C9H14N5O8P => Ammonium + 5-Amino-6-(5'-phosphoribosylamino)uracil in the cytosol. Diaminohydroxyphosphoribosylaminopyrimidine deaminase, encoded by SGL_RS13965.

Subsystem: Riboflavin metabolism